Streptomycin biosynthesis in Chthonomonas sp. UBA2387
Subsystem of 1946334.0 (lanl/friendlyNets), a genome-scale metabolic model of Chthonomonas sp. UBA2387. It holds 5 reactions and 7 genes.
The model file names no subsystems; reactions are grouped by the subsystem or pathway that their identifiers have in BiGG, VMH, KEGG or MetaCyc, so a group may be only a fragment of its pathway.

- Glucose-1-phosphate + TTP -> PPi + dTDPglucose in the cytosol. dTTP:alpha-D-glucose-1-phosphate thymidylyltransferase (EC 2.7.7.24), encoded by MBL8047429.1 or MBL8048472.1.
- dTDPglucose -> H2O + dTDP-4-oxo-6-deoxy-D-glucose in the cytosol. dTDPglucose 4,6-hydro-lyase (EC 4.2.1.46), encoded by MBL8049041.1 or MBL8047428.1.
- dTDP-4-oxo-6-deoxy-D-glucose <-> dTDP-4-oxo-L-rhamnose in the cytosol. dTDP-4-dehydro-6-deoxy-D-glucose 3,5-epimerase (EC 5.1.3.13), encoded by MBL8047430.1.
- dTDP-rhamnose + NADP <-> NADPH + H+ + dTDP-4-oxo-L-rhamnose in the cytosol. dTDP-6-deoxy-L-mannose:NADP+ 4-oxidoreductase (EC 1.1.1.133), encoded by MBL8047944.1.
- ATP + D-Glucose -> D-glucose-6-phosphate + ADP + H+ in the cytosol. ATP:D-glucose 6-phosphotransferase (EC 2.7.1.1, 2.7.1.2), encoded by MBL8049177.1.